A KEGG organism pathway
Organism: Stenotrophomonas maltophilia JV3 (Prokaryotes > Bacteria > other Gammaproteobacteria > Stenotrophomonas)
Projected from a reference pathway through KEGG orthologs, so not all of it need apply to this organism.

## Reactions
- 5-Carboxy-2-pentenoyl-CoA => (3S)-3-Hydroxyadipyl-CoA. 5-Carboxy-2-pentenoyl-CoA + H2O <=> (3S)-3-Hydroxyadipyl-CoA (R06942, EC 4.2.1.17). Catalysed by 3-hydroxyacyl-CoA dehydrogenase / enoyl-CoA hydratase / 3-hydroxybutyryl-CoA epimerase: BurJV3_3012.
- (3S)-3-Hydroxyadipyl-CoA => 3-Oxoadipyl-CoA. (3S)-3-Hydroxyadipyl-CoA + NAD+ <=> 3-Oxoadipyl-CoA + NADH + H+ (R06941, EC 1.1.1.35). Catalysed by 3-hydroxyacyl-CoA dehydrogenase / enoyl-CoA hydratase / 3-hydroxybutyryl-CoA epimerase: BurJV3_3012.

Name of this pathway: Caprolactam degradation - Stenotrophomonas maltophilia JV3
KEGG pathway buj00930
Class: Metabolism > Xenobiotics biodegradation and metabolism
